One subsystem of SRR9205770.asm1 (Gibbons-Lab/2021_microbiome_course_data), a genome-scale metabolic model of an organism or community that the file does not name: 3 reactions and 5 genes.
The model file names no subsystems; reactions are grouped by the subsystem or pathway that their identifiers have in BiGG, VMH, KEGG or MetaCyc, so a group may be only a fragment of its pathway.

1. 2-dehydro-3-deoxy-phosphogluconate aldolase, EC 4.1.3.16, 4.1.3.42
   4 Hydroxy 2 oxoglutarate ⇌ Glyoxylate + Pyruvate  (cytosol)
   Genes: k141_63_28

2. Glyoxylate oxidase
   Glyoxylate + H2O + Nicotinamide adenine dinucleotide → 2 H+ + Nicotinamide adenine dinucleotide - reduced + Oxalate  (cytosol)
   Genes: k141_17_66

3. (3R)-3-Hydroxybutanoyl-CoA hydro-lyase, EC 4.2.1.55
   (R)-3-Hydroxybutyryl-CoA ⇌ Crotonoyl-CoA + H2O  (cytosol)
   Genes: k141_101_43 or k141_85_119 or k141_85_304

Genes: k141_63_28, k141_17_66, k141_101_43, k141_85_119, k141_85_304

Subsystem: Glyoxylate and dicarboxylate metabolism